Pentose phosphate pathway in Lactococcus garvieae UNIUD074
Subsystem of AGORA2 Lactococcus garvieae UNIUD074, a genome-scale metabolic model of Lactococcus garvieae UNIUD074, version 2.01. It holds 22 reactions and 32 genes.
Reactions are grouped by the subsystem they have in other AGORA2 strains.

1. 5-dehydro-D-gluconate reductase, EC 1.1.1.69
   5-Dehydro-D-gluconate + H+ + NADPH <=> D-gluconate + NADP+  (cytoplasm)
   Genes: WP_019299497.1

2. gluconokinase, EC 2.7.1.12
   ATP + D-gluconate => 6-Phospho-D-gluconate + ADP + H+  (cytoplasm)
   Genes: GEQ_RS0106725 or GEQ_RS0106725

3. Phosphogluconate Dehydrogenase, EC 1.1.1.351, 1.1.1.44
   6-Phospho-D-gluconate + NADP+ => CO2 + NADPH + D-ribulose 5-phosphate(2-)  (cytoplasm)
   Genes: 1017266.3.1273_18.peg or 1017266.3.1509_18.peg

4. Ribulose 5-Phosphate 3-Epimerase, EC 5.1.3.1
   D-ribulose 5-phosphate(2-) <=> D-xylulose 5-phosphate(2-)  (cytoplasm)
   Genes: rpe or GEQ_RS0102060 or GEQ_RS0109830 or WP_003133685.1

5. D-xylulose-5-phosphate:thiamin diphosphate glycolaldehydetransferase
   H+ + Thiamine diphosphate + D-xylulose 5-phosphate(2-) <=> alpha,beta-Dihydroxyethyl-ThDP + Glyceraldehyde 3-phosphate  (cytoplasm)
   Genes: WP_019299848.1

6. 2-Deoxy-D-ribose-5-phosphate acetaldehyde-lyase, EC 4.1.2.4
   2-deoxy-D-ribose 5-phosphate(2-) <=> Acetaldehyde + Glyceraldehyde 3-phosphate  (cytoplasm)
   Genes: GEQ_RS0106210

7. 2-dehydro-3-deoxy-D-gluconate-6-phosphate, EC 4.1.2.14
   2-Dehydro-3-deoxy-D-gluconate 6-phosphate <=> Glyceraldehyde 3-phosphate + Pyruvate  (cytoplasm)
   Genes: 1017266.3.1393_1.peg

8. Transketolase, EC 2.2.1.1
   alpha-D-Ribose 5-phosphate + D-xylulose 5-phosphate(2-) <=> Glyceraldehyde 3-phosphate + Sedoheptulose 7-phosphate  (cytoplasm)
   Genes: 1017266.3.1360_42.peg

9. Transketolase, EC 2.2.1.1
   D-Erythrose 4-phosphate + D-xylulose 5-phosphate(2-) <=> D-Fructose 6-phosphate + Glyceraldehyde 3-phosphate  (cytoplasm)
   Genes: 1017266.3.1360_42.peg

10. ATPSedoheptulose 7-phosphate 1-phosphotransferase, EC 2.7.1.11
   ATP + Sedoheptulose 7-phosphate => ADP + H+ + Sedoheptulose 1,7-bisphosphate  (cytoplasm)
   Genes: GEQ_RS0100595 or GEQ_RS0102215 or GEQ_RS0105745

11. Sedoheptulose 1,7-bisphosphate D-glyceraldehyde-3-phosphate-lyase, EC 4.1.2.13
   Sedoheptulose 1,7-bisphosphate <=> Dihydroxyacetone phosphate + D-Erythrose 4-phosphate  (cytoplasm)
   Genes: GEQ_RS0102115 or GEQ_RS0107640

12. Ribose-5-Phosphate Isomerase, EC 5.3.1.6
   alpha-D-Ribose 5-phosphate <=> D-ribulose 5-phosphate(2-)  (cytoplasm)
   Genes: 1017266.3.646_39.peg

13. Deoxyribokinase, EC 2.7.1.15
   ATP + 2-deoxy-D-ribose => 2-deoxy-D-ribose 5-phosphate(2-) + ADP + H+  (cytoplasm)
   Genes: GEQ_RS0105255 or WP_004257348.1

14. 2-Deoxy-D-Ribose 1-Phosphate 1, 5-Phosphomutase Ec:5.4.2.7
   2-Deoxy-D-ribose 1-phosphate <=> 2-deoxy-D-ribose 5-phosphate(2-)  (cytoplasm)
   Genes: WP_019298929.1 or GEQ_RS0100870

15. beta-D-Glucose-6-phosphateNADP+ 1-oxoreductase, EC 1.1.1.49
   beta-D-glucose 6-phosphate + NADP+ <=> 6-phospho-D-glucono-1,5-lactone + H+ + NADPH  (cytoplasm)
   Genes: 1017266.3.654_46.peg

16. 6-Phosphogluconolactonase, EC 3.1.1.31
   6-phospho-D-glucono-1,5-lactone + H2O => 6-Phospho-D-gluconate + H+  (cytoplasm)
   Genes: 1017266.3.749_32.peg

17. glucose 6-phosphate dehydrogenase
   D-Glucose 6-phosphate + NADP+ => 6-phospho-D-glucono-1,5-lactone + H+ + NADPH  (cytoplasm)
   Genes: 1017266.3.654_46.peg

18. ATP:Sedoheptulose 1-Phosphotransferase, EC 2.7.1.3
   Sedoheptulose + ATP <=> Sedoheptulose 1-phosphate + ADP + H+  (cytoplasm)
   Genes: GEQ_RS0106230

19. Phosphopentomutase, EC 5.4.2.-, 5.4.2.2, 5.4.2.7
   alpha-D-Ribose 1-phosphate <=> alpha-D-Ribose 5-phosphate  (cytoplasm)
   Genes: WP_019298929.1 or GEQ_RS0100870 or WP_019299846.1 or GEQ_RS0111080

20. Phosphoribosylpyrophosphate Synthetase, EC 2.7.6.1
   ATP + alpha-D-Ribose 5-phosphate <=> AMP + H+ + 5-Phospho-alpha-D-ribose 1-diphosphate  (cytoplasm)
   Genes: GEQ_RS0102365 or GEQ_RS0106870 or I6G86_RS05770 or I6G86_RS00645

21. Ribokinase, EC 2.7.1.15
   ATP + D-ribose => ADP + H+ + alpha-D-Ribose 5-phosphate  (cytoplasm)
   Genes: WP_004257348.1 or GEQ_RS0105255

22. Xylitol Dehydrogenase (D-Xyulose-Forming), EC 1.1.1.9
   NAD+ + xylitol <=> H+ + NADH + D-xylulose  (cytoplasm)
   Genes: GEQ_RS0106625

Genes: WP_019299497.1, GEQ_RS0105255, WP_004257348.1, GEQ_RS0106210, 1017266.3.1393_1.peg, GEQ_RS0102115, GEQ_RS0107640, 1017266.3.654_46.peg, 1017266.3.1273_18.peg, 1017266.3.1509_18.peg, GEQ_RS0106725, GEQ_RS0106230, GEQ_RS0100595, GEQ_RS0102215, GEQ_RS0105745, 1017266.3.749_32.peg, WP_019298929.1, GEQ_RS0100870, WP_019299846.1, GEQ_RS0111080, GEQ_RS0102365, GEQ_RS0106870, I6G86_RS05770, I6G86_RS00645, rpe, GEQ_RS0102060, GEQ_RS0109830, WP_003133685.1, 1017266.3.646_39.peg, WP_019299848.1, 1017266.3.1360_42.peg, GEQ_RS0106625